Ubiquinone and other terpenoid-quinone biosynthesis in an organism or community that the file does not name
Subsystem of AAA041L13_SEED_model (joshamilton/Hamilton_acI_2017), a genome-scale metabolic model of an organism or community that the file does not name. It holds 6 reactions and 6 genes.
The model file names no subsystems; reactions are grouped by the subsystem or pathway that their identifiers have in BiGG, VMH, KEGG or MetaCyc, so a group may be only a fragment of its pathway.

1. Chorismate hydroxymutase, EC 5.4.99.6
   Chorismate <=> Isochorismate  (cytosol_0)
   Genes: AAA041L13_CDS_2042 or AAA041L13_CDS_2042

2. 2-succinyl-5-enolpyruvyl-6-hydroxy-3-cyclohexene-1-carboxylate, EC 2.2.1.9
   Isochorismate + H+ + 2-Oxoglutarate => 2-Succinyl-5-enolpyruvyl-6-hydroxy-3-cyclohexene-1-carboxylate + CO2  (cytosol_0)
   Genes: AAA041L13_CDS_2043

3. L-Tyrosine:2-oxoglutarate aminotransferase, EC 2.6.1.5
   2-Oxoglutarate + L-Tyrosine <=> p-hydroxyphenylpyruvate + L-Glutamate  (cytosol_0)
   Genes: AAA041L13_CDS_1550 and unknown gene

4. O-succinylbenzoate-CoA synthase, EC 4.2.1.-
   SHCHC => Succinylbenzoate + H2O  (cytosol_0)
   Genes: AAA041L13_CDS_2044

5. O-Succinylbenzoate:CoA ligase (AMP-forming), EC 6.2.1.26
   Succinylbenzoate + H+ + ATP + CoA => AMP + Succinylbenzoyl-CoA + PPi  (cytosol_0)
   Genes: AAA041L13_CDS_2046

6. rxn05024, EC 4.1.3.36
   H+ + Succinylbenzoyl-CoA => H2O + 1,4-Dihydroxy-2-naphthoyl-CoA  (cytosol_0)
   Genes: AAA041L13_CDS_2045